2-Oxocarboxylic acid metabolism - Rickettsia amblyommatis GAT-30V
KEGG pathway ram01210
Organism: Rickettsia amblyommatis GAT-30V (Prokaryotes > Bacteria > Alphaproteobacteria > Rickettsia)
Projected from a reference pathway through KEGG orthologs, so not all of it need apply to this organism.
Class: Pathway map

2-Oxocarboxylic acids, also called 2-oxo acids and alpha-keto acids, are the most elementary set of metabolites that includes pyruvate (2-oxopropanoate), 2-oxobutanoate, oxaloacetate (2-oxosuccinate) and 2-oxoglutarate. This diagram illustrates the architecture of chain extension and modification reaction modules for 2-oxocarboxylic acids. The chain extension module RM001 is a tricarboxylic pathway where acetyl-CoA derived carbon is used to extend the chain length by one. The chain modification modules RM002 (including RM032) and RM033, together with a reductive amination step (RC00006 or RC00036), generate basic and branched-chain amino acids, respectively. The modification module RM030 is used in the biosynthesis of glucosinolates, a class of plant secondary metabolites, for conversion to oxime followed by addition of thio-glucose moiety. Furthermore, the chain extension from 2-oxoadipate to 2-oxosuberate is followed by coenzyme B biosynthesis in methonogenic archaea.

Citrate cycle, first carbon oxidation, oxaloacetate => 2-oxoglutarate (module M00010, complete in this genome):
(1) Oxaloacetate + Acetyl-CoA => Citrate. Citrate + CoA <=> Acetyl-CoA + H2O + Oxaloacetate (R00351, EC 2.3.3.1). Catalysed by citrate synthase: gltA (MCE_00120).
(2) Citrate => Isocitrate. Citrate <=> cis-Aconitate + H2O (R01325, EC 4.2.1.3). Catalysed by aconitate hydratase A / 2-methylisocitrate dehydratase: MCE_07765. Then: Isocitrate <=> cis-Aconitate + H2O (R01900, EC 4.2.1.3). Catalysed by aconitate hydratase A / 2-methylisocitrate dehydratase: MCE_07765. Alternatively: Citrate <=> Isocitrate (R01324, EC 4.2.1.3). Catalysed by aconitate hydratase A / 2-methylisocitrate dehydratase: MCE_07765.
(3) Isocitrate => 2-Oxoglutarate. Isocitrate + NADP+ <=> Oxalosuccinate + NADPH + H+ (R01899, EC 1.1.1.42). Catalysed by isocitrate dehydrogenase: MCE_02460. Then: Oxalosuccinate <=> 2-Oxoglutarate + CO2 (R00268, EC 1.1.1.42). Catalysed by isocitrate dehydrogenase: MCE_02460. Alternatively: Isocitrate + NADP+ <=> 2-Oxoglutarate + CO2 + NADPH + H+ (R00267, EC 1.1.1.42). Catalysed by isocitrate dehydrogenase: MCE_02460.

Further reactions:
3-Methyl-2-oxobutanoic acid <=> L-Valine. L-Valine + 2-Oxoglutarate <=> 3-Methyl-2-oxobutanoic acid + L-Glutamate (R01214, EC 2.6.1.42). Catalysed by branched-chain amino acid aminotransferase: MCE_03855.
(S)-3-Methyl-2-oxopentanoic acid <=> L-Isoleucine. L-Isoleucine + 2-Oxoglutarate <=> (S)-3-Methyl-2-oxopentanoic acid + L-Glutamate (R02199, EC 2.6.1.42). Catalysed by branched-chain amino acid aminotransferase: MCE_03855.
N-Acetyl-L-glutamate => N-Acetyl-L-glutamate 5-phosphate. ATP + N-Acetyl-L-glutamate <=> ADP + N-Acetyl-L-glutamate 5-phosphate (R02649, EC 2.7.2.8). Catalysed by acetylglutamate kinase: MCE_01185.
L-Aspartate => 4-Phospho-L-aspartate. ATP + L-Aspartate <=> ADP + 4-Phospho-L-aspartate (R00480, EC 2.7.2.4). Catalysed by aspartate kinase: MCE_07400.
4-Phospho-L-aspartate => L-Aspartate 4-semialdehyde. L-Aspartate 4-semialdehyde + Orthophosphate + NADP+ <=> 4-Phospho-L-aspartate + NADPH + H+ (R02291, EC 1.2.1.11). Catalysed by aspartate-semialdehyde dehydrogenase: MCE_02960.
Links 2-Oxoglutarate + L-Phenylalanine and L-Glutamate + Phenylpyruvate. L-Phenylalanine + 2-Oxoglutarate <=> Phenylpyruvate + L-Glutamate (R00694, EC 2.6.1.1). Catalysed by aspartate aminotransferase: MCE_01270.
Links 2-Oxoglutarate + L-Tyrosine and L-Glutamate + 3-(4-Hydroxyphenyl)pyruvate. L-Tyrosine + 2-Oxoglutarate <=> 3-(4-Hydroxyphenyl)pyruvate + L-Glutamate (R00734, EC 2.6.1.1). Catalysed by aspartate aminotransferase: MCE_01270.
2-Oxoglutarate => Succinyl-CoA. 2-Oxoglutarate + CoA + NAD+ <=> Succinyl-CoA + CO2 + NADH + H+ (R08549, EC 1.2.1.105). Catalysed by 2-oxoglutarate dehydrogenase E1 component: sucA (MCE_01840); dihydrolipoyl dehydrogenase: MCE_05475, MCE_07795; 2-oxoglutarate dehydrogenase E2 component (dihydrolipoamide succinyltransferase): MCE_01835.
2-Oxoadipate => Glutaryl-CoA. 2-Oxoadipate + CoA + NAD+ <=> Glutaryl-CoA + CO2 + NADH + H+ (R01933, EC 1.2.1.-). Catalysed by dihydrolipoyl dehydrogenase: MCE_05475, MCE_07795; 2-oxoglutarate dehydrogenase E2 component (dihydrolipoamide succinyltransferase): MCE_01835.
Pyruvate => Acetyl-CoA. Pyruvate + CoA + NAD+ <=> Acetyl-CoA + CO2 + NADH + H+ (R00209, EC 1.2.1.104). Catalysed by pyruvate dehydrogenase E1 component subunit alpha: MCE_02435; pyruvate dehydrogenase E1 component subunit beta: MCE_02440; dihydrolipoyl dehydrogenase: MCE_05475, MCE_07795; pyruvate dehydrogenase E2 component (dihydrolipoyllysine-residue acetyltransferase): MCE_04445.
3-Methyl-2-oxobutanoic acid => 2-Methylpropanoyl-CoA. 3-Methyl-2-oxobutanoic acid + CoA + NAD+ <=> 2-Methylpropanoyl-CoA + CO2 + NADH + H+ (R01210, EC 1.2.1.25). Catalysed by dihydrolipoyl dehydrogenase: MCE_05475, MCE_07795.
2-Oxobutanoate <=> (S)-2-Aminobutanoate. (S)-2-Aminobutanoate + 2-Oxoglutarate <=> 2-Oxobutanoate + L-Glutamate (R10991, EC 2.6.1.42). Catalysed by branched-chain amino acid aminotransferase: MCE_03855.
(S)-3-Methyl-2-oxopentanoic acid => (S)-2-Methylbutanoyl-CoA. (S)-3-Methyl-2-oxopentanoic acid + CoA + NAD+ <=> (S)-2-Methylbutanoyl-CoA + CO2 + NADH + H+ (R03171, EC 1.2.1.25). Catalysed by dihydrolipoyl dehydrogenase: MCE_05475, MCE_07795.
Oxaloacetate <=> L-Aspartate. L-Aspartate + 2-Oxoglutarate <=> Oxaloacetate + L-Glutamate (R00355, EC 2.6.1.1). Catalysed by aspartate aminotransferase: MCE_01270.
4-Methyl-2-oxopentanoate <=> L-Leucine. L-Leucine + 2-Oxoglutarate <=> 4-Methyl-2-oxopentanoate + L-Glutamate (R01090, EC 2.6.1.42). Catalysed by branched-chain amino acid aminotransferase: MCE_03855.
4-Methyl-2-oxopentanoate => 3-Methylbutanoyl-CoA. 4-Methyl-2-oxopentanoate + CoA + NAD+ <=> 3-Methylbutanoyl-CoA + CO2 + NADH + H+ (R01651, EC 1.2.1.25). Catalysed by dihydrolipoyl dehydrogenase: MCE_05475, MCE_07795.
Links 2-Oxo-5-methylthiopentanoic acid and Homomethionine. 2-Oxo-5-methylthiopentanoic acid + L-Amino acid <=> Homomethionine + 2-Oxo acid (R08622, EC 2.6.1.-). Catalysed by branched-chain amino acid aminotransferase: MCE_03855.
Links 2-Oxo-6-methylthiohexanoic acid and Dihomomethionine. 2-Oxo-6-methylthiohexanoic acid + L-Amino acid <=> Dihomomethionine + 2-Oxo acid (R08626, EC 2.6.1.-). Catalysed by branched-chain amino acid aminotransferase: MCE_03855.

Modules complete in this genome:
Citrate cycle, first carbon oxidation, oxaloacetate => 2-oxoglutarate (M00010)
Citrate cycle, second carbon oxidation, 2-oxoglutarate => oxaloacetate (M00011)
Pyruvate oxidation, pyruvate => acetyl-CoA (M00307)
